Nicotinate and nicotinamide metabolism in Lactobacillus helveticus
Subsystem of Lactobacillus helveticus strain D75 (Tjmoutinho/Lactobacillus), a genome-scale metabolic model of Lactobacillus helveticus. It holds 10 reactions and 10 genes.
The model file names no subsystems; reactions are grouped by the subsystem or pathway that their identifiers have in BiGG, VMH, KEGG or MetaCyc, so a group may be only a fragment of its pathway.

- H2O + Nicotinamide -> NH3 + Niacin in the cytosol. Nicotinamide amidohydrolase (EC 3.5.1.19, 3.5.1.4), encoded by 1587__SBML_DOT2SBML_DOT__peg_._3011.
- PPi + Nicotinate ribonucleotide <-> PRPP + Niacin in the cytosol. Nicotinate D-ribonucleotide:diphosphate phosphoribosyltransferase (EC 2.4.2.11), encoded by 1587__SBML_DOT2SBML_DOT__peg_._3010 or 1587__SBML_DOT2SBML_DOT__peg_._382.
- H+ + PRPP + Quinolinate -> CO2 + PPi + Nicotinate ribonucleotide in the cytosol. Nicotinate-nucleotide:pyrophosphate phosphoribosyltransferase (carboxylating) (EC 2.4.2.19), encoded by 1587__SBML_DOT2SBML_DOT__peg_._3441 or 1587__SBML_DOT2SBML_DOT__peg_._1811.
- H2O + Nicotinate ribonucleotide -> Phosphate + Nicotinate D-ribonucleoside in the cytosol. Nicotinate D-ribonucleotide phosphohydrolase (EC 3.1.3.5), encoded by 1587__SBML_DOT2SBML_DOT__peg_._1309.
- ATP + Nicotinate ribonucleotide <-> PPi + Deamido-NAD in the cytosol. ATP:nicotinamide-nucleotide adenylyltransferase (EC 2.7.7.1, 2.7.7.18), encoded by 1587__SBML_DOT2SBML_DOT__peg_._1219 or 1587__SBML_DOT2SBML_DOT__peg_._1219.
- ATP + NH3 + Deamido-NAD -> NAD + PPi + AMP + 2 H+ in the cytosol. deamido-NAD+:ammonia ligase (AMP-forming) (EC 6.3.1.5, 6.3.5.1), encoded by 1587__SBML_DOT2SBML_DOT__peg_._383.
- ATP + NAD <-> NADP + ADP + H+ in the cytosol. ATP:NAD+ 2'-phosphotransferase (EC 2.7.1.23), encoded by 1587__SBML_DOT2SBML_DOT__peg_._568.
- H2O + Nicotinamide ribonucleotide -> Phosphate + N-Ribosylnicotinamide in the cytosol. Nicotinamide ribonucleotide phosphohydrolase (EC 3.1.3.5), encoded by 1587__SBML_DOT2SBML_DOT__peg_._1309.
- ATP + N-Ribosylnicotinamide <-> ADP + H+ + Nicotinamide ribonucleotide in the cytosol. ATP:N-ribosylnicotinamide 5'-phosphotransferase (EC 2.7.1.22), encoded by 1587__SBML_DOT2SBML_DOT__peg_._2378.
- ATP + Nicotinamide ribonucleotide <-> NAD + PPi in the cytosol. ATP:nicotinamide-nucleotide adenylyltransferase (EC 2.7.7.1, 2.7.7.18), encoded by 1587__SBML_DOT2SBML_DOT__peg_._1219.